mh1_transposed_filled_constrained (YahyaFarooqi/AntiGEM): Glycolysis / Gluconeogenesis
Organism: Bacillus subtilis subsp. subtilis str. 168
10 reactions and 14 genes.
The model file names no subsystems; reactions are grouped by the subsystem or pathway that their identifiers have in BiGG, VMH, KEGG or MetaCyc, so a group may be only a fragment of its pathway.

- D-Glycerate 2-phosphate <=> H2O + Phosphoenolpyruvate in the cytosol. Enolase (EC 4.2.1.11), encoded by eno. Rhea 10166, 10165; KEGG R00658; MetaNetX MNXR97932.
- ADP + H+ + Phosphoenolpyruvate => ATP + Pyruvate in the cytosol. Pyruvate kinase (EC 2.7.1.40), encoded by pyk. Rhea 18160, 18159; KEGG R00200; MetaNetX MNXR103371.
- CoA + NAD+ + Pyruvate => Acetyl-CoA + CO2 + NADH in the cytosol. Pyruvate dehydrogenase (EC 1.8.1.4, 1.2.1.51, 1.2.4.1, 2.3.1.12), encoded by pdhA and pdhB and pdhC and pdhD. Rhea 28043, 28045; KEGG R00209; MetaNetX MNXR102425.
- D-Glucose 6-phosphate <=> D-Fructose 6-phosphate in the cytosol. Glucose-6-phosphate isomerase (EC 5.3.1.9), encoded by pgi. MetaNetX MNXR102535.
- ATP + D-Fructose 6-phosphate => ADP + D-Fructose 1,6-bisphosphate + H+ in the cytosol. Phosphofructokinase (EC 2.7.1.11), encoded by pfkA. Rhea 16111, 16109; MetaNetX MNXR102507.
- D-Fructose 1,6-bisphosphate <=> Dihydroxyacetone phosphate + Glyceraldehyde 3-phosphate in the cytosol. Fructose-bisphosphate aldolase (EC 4.1.2.13), encoded by iolJ or fbaA. Rhea 14729, 14732; KEGG R01068; MetaNetX MNXR99459.
- Dihydroxyacetone phosphate <=> Glyceraldehyde 3-phosphate in the cytosol. Triose-phosphate isomerase (EC 5.3.1.1), encoded by tpiA. Rhea 18587, 18588; KEGG R01015; MetaNetX MNXR104918.
- Glyceraldehyde 3-phosphate + NAD+ + Phosphate => 3-Phospho-D-glyceroyl phosphate + H+ + NADH in the cytosol. Glyceraldehyde-3-phosphate dehydrogenase (EC 1.2.1.12, 1.2.1.59), encoded by gapA. Rhea 10303, 10300; KEGG R01061; MetaNetX MNXR100040.
- 3-Phospho-D-glycerate + ATP <=> 3-Phospho-D-glyceroyl phosphate + ADP in the cytosol. Phosphoglycerate kinase (EC 2.7.2.3), encoded by pgk. Rhea 14801, 14804; KEGG R01512; MetaNetX MNXR102538.
- D-Glycerate 2-phosphate <=> 3-Phospho-D-glycerate in the cytosol. Phosphoglycerate mutase (EC 5.4.2.1, 5.4.2.11, 5.4.2.12), encoded by pgm. Rhea 15902, 15903; KEGG R01518; MetaNetX MNXR102547.

Genes: iolJ, fbaA, gapA, eno, pgi, pyk, tpiA, pdhA, pdhB, pdhC, pdhD, pfkA, pgk, pgm